A KEGG organism pathway
Organism: Rhodococcus sp. PBTS 1 (Prokaryotes > Bacteria > Actinomycetota > Rhodococcus)
Derived from the reference map by orthology, which does not show that the pathway is active here.

Reactions:
* (3S,6R)-6-Isopropenyl-3-methyl-2-oxo-oxepanone => (5R)-6-Hydroxy-5-isopropenyl-2-methylhexanoate. (3S,6R)-6-Isopropenyl-3-methyl-2-oxo-oxepanone + H2O <=> (5R)-6-Hydroxy-5-isopropenyl-2-methylhexanoate (R06391, EC 3.1.1.83). Catalysed by epsilon-lactone hydrolase: lipR (A3Q40_02276).
* (4R,7R)-4-Isopropenyl-7-methyl-2-oxo-oxepanone => (3R)-6-Hydroxy-3-isopropenyl-heptanoate. (4R,7R)-4-Isopropenyl-7-methyl-2-oxo-oxepanone + H2O <=> (3R)-6-Hydroxy-3-isopropenyl-heptanoate (R06390, EC 3.1.1.83). Catalysed by epsilon-lactone hydrolase: lipR.
* Perillyl aldehyde => Perillic acid. Perillyl aldehyde + H2O + NAD+ <=> Perillic acid + NADH + H+ (R06366, EC 1.2.1.3). Catalysed by aldehyde dehydrogenase (NAD+): aldY (A3Q40_02806).
* (3S,6S)-6-Isopropenyl-3-methyl-2-oxo-oxepanone => (5S)-6-Hydroxy-5-isopropenyl-2-methylhexanoate. (3S,6S)-6-Isopropenyl-3-methyl-2-oxo-oxepanone + H2O <=> (5S)-6-Hydroxy-5-isopropenyl-2-methylhexanoate (R06393, EC 3.1.1.83). Catalysed by epsilon-lactone hydrolase: lipR.
* (4S,7R)-4-Isopropenyl-7-methyl-2-oxo-oxepanone => (3S)-6-Hydroxy-3-isopropenyl-heptanoate. (4S,7R)-4-Isopropenyl-7-methyl-2-oxo-oxepanone + H2O <=> (3S)-6-Hydroxy-3-isopropenyl-heptanoate (R06392, EC 3.1.1.83). Catalysed by epsilon-lactone hydrolase: lipR.

The pathway described above: Limonene and pinene degradation - Rhodococcus sp. PBTS 1
KEGG pathway rhu00903
Class: Metabolism > Metabolism of terpenoids and polyketides
